AGORA2 Klebsiella pneumoniae subsp pneumoniae KPNIH11: Propanoate metabolism
Organism: Klebsiella pneumoniae subsp pneumoniae KPNIH11
15 reactions and 42 genes.
Reactions are grouped by the subsystem they have in other AGORA2 strains.

1. S Propane 1 2 diol dehydratase, EC 4.2.1.28
   (S)-propane-1,2-diol => Water + Propanal  (cytoplasm)
   Genes: KPNIH11_RS12935 or WP_002915744.1 or WP_002917676.1 or KPNIH11_RS19835 or WP_002915750.1 or KPNIH11_RS12945 or KPNIH11_RS19825 or KPNIH11_RS12940 or KPNIH11_RS19830 or WP_002915746.1

2. 1,3-propanediol dehydrogenase, EC 1.1.1.202
   3-Hydroxypropanal + proton + Nicotinamide adenine dinucleotide - reduced => Propane-1,3-diol + Nicotinamide adenine dinucleotide  (cytoplasm)

3. 2-Hydroxybutyrate:NAD+ Oxidoreductase, EC 1.1.1.27
   2-Hydroxybutyrate + Nicotinamide adenine dinucleotide <=> 2-Oxobutanoate + proton + Nicotinamide adenine dinucleotide - reduced  (cytoplasm)
   Genes: WP_002904491.1 or KPNIH11_RS16050 or KPNIH11_RS15275 or KPNIH11_RS07090

4. 2-Oxobutanoate formate lyase, EC 2.3.1.54
   2-Oxobutanoate + Coenzyme A => Formate + Propanoyl-CoA  (cytoplasm)
   Genes: KPNIH11_RS20325 or KPNIH11_RS17820 or KPNIH11_RS08490 or KPNIH11_RS25790

5. 2-Methylcitrate Synthase, EC 2.3.3.5
   Water + Oxaloacetate + Propanoyl-CoA => 2-methylcitrate(3-) + Coenzyme A + proton  (cytoplasm)
   Genes: KPNIH11_RS05625

6. Propanoyl-CoA:FAD 2,3-oxidoreductase
   Flavin adenine dinucleotide oxidized + Propanoyl-CoA <=> Flavin adenine dinucleotide reduced + acryloyl-CoA(4-)  (cytoplasm)
   Genes: KPNIH11_RS23570 or KPNIH11_RS23580 or WP_004151338.1

7. Phosphate acetyltransferase, EC 2.3.1.8
   hydrogenphosphate + Propanoyl-CoA => Coenzyme A + Propanoyl phosphate  (cytoplasm)
   Genes: WP_002913722.1 or KPNIH11_RS26625 or WP_002913196.1

8. Propionate kinase, EC 2.7.2.1
   ADP + Propanoyl phosphate <=> ATP + Propionate  (cytoplasm)
   Genes: WP_002913195.1 or KPNIH11_RS26630 or KPNIH11_RS17815 or KPNIH11_RS17815 or WP_002915859.1 or KPNIH11_RS19750 or WP_002915859.1 or KPNIH11_RS17815

9. Acetate Coenzyme A Ligase (ADP-Forming), EC 6.2.1.13
   ATP + Coenzyme A + Propionate => ADP + hydrogenphosphate + Propanoyl-CoA  (cytoplasm)
   Genes: (WP_002885145.1 or KPNIH11_RS06400) and unknown gene

10. S 2 Methyl 3 oxopropanoyl CoA pyruvate carboxyltransferase
   (S)-methylmalonyl-CoA(5-) + Pyruvate <=> Oxaloacetate + Propanoyl-CoA  (cytoplasm)
   Genes: WP_002886928.1 or KPNIH11_RS04330

11. Malonyl CoA pyruvate carboxytransferase
   Malonyl-CoA + Pyruvate <=> Acetyl-CoA + Oxaloacetate  (cytoplasm)
   Genes: KPNIH11_RS04330 or WP_002886928.1

12. 3-Hydroxypropionate Dehydrogenase, EC 1.1.1.59
   3-hydroxypropionate + Nicotinamide adenine dinucleotide <=> proton + 3-oxopropanoate + Nicotinamide adenine dinucleotide - reduced  (cytoplasm)
   Genes: KPNIH11_RS05395

13. 3-Oxopropanoate:NADP+ oxidoreductase (decarboxylating, CoA-acetylating)
   Coenzyme A + 3-oxopropanoate + Nicotinamide adenine dinucleotide phosphate <=> proton + Malonyl-CoA + Nicotinamide adenine dinucleotide phosphate - reduced  (cytoplasm)
   Genes: WP_002920570.1 or WP_002913227.1 or KPNIH11_RS18430

14. Acetoacetyl Coenzyme A:Acetate Coa-Transferase, EC 6.2.1.16
   Acetoacetate + ATP + Coenzyme A => Acetoacetyl-CoA + AMP + Diphosphate  (cytoplasm)
   Genes: (WP_004150815.1 or WP_002910904.1 or KPNIH11_RS17665) and unknown gene

15. methylmalonyl-CoA epimerase, EC 5.1.99.1
   (R)-methylmalonyl-CoA(5-) <=> (S)-methylmalonyl-CoA(5-)  (cytoplasm)
   Genes: KPNIH11_RS10480